One subsystem of Path2Models BMID000000141338, a genome-scale metabolic model of Croceibacter atlanticus (strain ATCC BAA-628 / HTCC2559 / KCTC 12090): 5 reactions and 7 genes.
The model assigns no subsystems; reactions are grouped by the KEGG pathway of their KEGG reaction, so a group may be only a fragment of its pathway. Arrows are two-way because the pipeline did not curate directions.

- H(+) + 4-maleylacetoacetate <=> homogentisate + dioxygen in the intracellular. Homogentisate:oxygen 1,2-oxidoreductase (decyclizing) (EC 1.13.11.5), encoded by CA2559_RS02610 [CA2559_02595] or MetaCyc_GHTE_529_MONOMER.
- H2O + 4-fumarylacetoacetate(2-) <=> H(+) + acetoacetate + fumarate(2-) in the intracellular. 4-fumarylacetoacetate fumarylhydrolase (EC 3.7.1.2), encoded by fahA [CA2559_09238] or MetaCyc_GHTE_1856_MONOMER.
- H(+) + H2O + 2-phenylacetamide <=> H(+) + NH4(+) + phenylacetate in the intracellular. 2-phenylacetamide amidohydrolase (EC 3.5.1.4), encoded by CA2559_RS05985 [CA2559_05965].
- 2 H2O + phenylacetonitrile <=> NH4(+) + phenylacetate in the intracellular. phenylacetonitrile aminohydrolase (EC 3.5.5.1), encoded by CA2559_RS04605 [CA2559_04585].
- H2O + acrylamide <=> acrylate + NH4(+) in the intracellular. R05551 (EC 3.5.1.4, 3.5.1.49), encoded by CA2559_RS05985 [CA2559_05965] or MetaCyc_GHTE_1214_MONOMER.

Subsystem: Styrene degradation